A KEGG organism pathway
Organism: Gardnerella vaginalis HMP9231 (Prokaryotes > Bacteria > Actinomycetota > Gardnerella)
Genes are placed on KEGG's reference pathway by orthology. The organism may not use every step.

[Reaction sequence 1]
(1) L-Glutamine => Carbamoyl phosphate. 2 ATP + L-Glutamine + HCO3- + H2O <=> 2 ADP + Orthophosphate + L-Glutamate + Carbamoyl phosphate (R00575, EC 6.3.5.5). Catalysed by carbamoyl-phosphate synthase large subunit: carB (HMPREF9231_0806); carbamoyl-phosphate synthase small subunit: carA (HMPREF9231_0807).
(2) Carbamoyl phosphate => N-Carbamoyl-L-aspartate. Carbamoyl phosphate + L-Aspartate <=> Orthophosphate + N-Carbamoyl-L-aspartate (R01397, EC 2.1.3.2). Catalysed by aspartate carbamoyltransferase catalytic subunit: pyrB (HMPREF9231_0816).
(3) N-Carbamoyl-L-aspartate => (S)-Dihydroorotate. (S)-Dihydroorotate + H2O <=> N-Carbamoyl-L-aspartate (R01993, EC 3.5.2.3). Catalysed by dihydroorotase: HMPREF9231_0815.
(4) (S)-Dihydroorotate => Orotate. (S)-Dihydroorotate + Quinone <=> Orotate + Hydroquinone (R01868, EC 1.3.5.2). Catalysed by dihydroorotate dehydrogenase: HMPREF9231_1161. Alternatively: (S)-Dihydroorotate + NAD+ <=> Orotate + H+ + NADH (R01869, EC 1.3.1.14). Catalysed by dihydroorotate dehydrogenase electron transfer subunit: HMPREF9231_0813; dihydroorotate dehydrogenase (NAD+) catalytic subunit: HMPREF9231_0812.
(5) Orotate + 5-Phospho-alpha-D-ribose 1-diphosphate => Orotidine 5'-phosphate. Orotidine 5'-phosphate + Diphosphate <=> Orotate + 5-Phospho-alpha-D-ribose 1-diphosphate (R01870, EC 2.4.2.10). Catalysed by orotate phosphoribosyltransferase: pyrE (HMPREF9231_0811).
(6) Orotidine 5'-phosphate => UMP. Orotidine 5'-phosphate <=> UMP + CO2 (R00965, EC 4.1.1.23). Catalysed by orotidine-5'-phosphate decarboxylase: pyrF (HMPREF9231_0805), pyrF (HMPREF9231_0814).

[Reaction sequence 2 (genes listed for only part of it)]
(1) IMP => N6-(1,2-Dicarboxyethyl)-AMP. GTP + IMP + L-Aspartate <=> GDP + Orthophosphate + N6-(1,2-Dicarboxyethyl)-AMP (R01135, EC 6.3.4.4). Catalysed by adenylosuccinate synthase: purA (HMPREF9231_1337).
(2) N6-(1,2-Dicarboxyethyl)-AMP => AMP. N6-(1,2-Dicarboxyethyl)-AMP <=> Fumarate + AMP (R01083, EC 4.3.2.2). Catalysed by adenylosuccinate lyase: HMPREF9231_0908.
(3) AMP => ADP. ATP + AMP <=> 2 ADP (R00127, EC 2.7.4.3). Catalysed by adenylate kinase: HMPREF9231_0258.
(4) ADP => ATP. Reaction R00331. No gene is listed for this step.

[Reaction sequence 3 (genes listed for only part of it)]
(1) UMP <=> UDP. ATP + UMP <=> ADP + UDP (R00158, EC 2.7.4.22). Catalysed by uridylate kinase: pyrH (HMPREF9231_0762).
(2) UDP <=> UTP. Reaction R00156. No gene is listed for this step.
(3) UTP => CTP. ATP + UTP + Ammonia <=> ADP + Orthophosphate + CTP (R00571, EC 6.3.4.2). Catalysed by CTP synthase: pyrG (HMPREF9231_0452). Alternatively: ATP + UTP + L-Glutamine + H2O <=> ADP + Orthophosphate + CTP + L-Glutamate (R00573, EC 6.3.4.2). Catalysed by CTP synthase: pyrG.
(4) CTP <=> CDP. Reaction R00570. No gene is listed for this step.

[Reaction sequence 4 (genes listed for only part of it)]
(1) Tetrahydrofolate => 5,10-Methylenetetrahydrofolate. Reaction R00945. No gene is listed for this step.
(2) 5,10-Methylenetetrahydrofolate <=> 5,10-Methenyltetrahydrofolate. 5,10-Methylenetetrahydrofolate + NADP+ <=> 5,10-Methenyltetrahydrofolate + NADPH (R01220, EC 1.5.1.5). Catalysed by methylenetetrahydrofolate dehydrogenase (NADP+) / methenyltetrahydrofolate cyclohydrolase: folD (HMPREF9231_0589).
(3) 5,10-Methenyltetrahydrofolate <=> 10-Formyltetrahydrofolate. 5,10-Methenyltetrahydrofolate + H2O <=> 10-Formyltetrahydrofolate + H+ (R01655, EC 3.5.4.9). Catalysed by methylenetetrahydrofolate dehydrogenase (NADP+) / methenyltetrahydrofolate cyclohydrolase: folD.
(4) 10-Formyltetrahydrofolate => Tetrahydrofolate. Tetrahydrofolate + Formate + ATP <=> ADP + Orthophosphate + 10-Formyltetrahydrofolate (R00943, EC 6.3.4.3). Catalysed by formate--tetrahydrofolate ligase: HMPREF9231_1279.

[Reaction sequence 5 (genes listed for only part of it)]
(1) Pantothenate => D-4'-Phosphopantothenate. ATP + Pantothenate <=> ADP + D-4'-Phosphopantothenate (R03018, EC 2.7.1.33). Catalysed by type III pantothenate kinase: HMPREF9231_0649.
(2) D-4'-Phosphopantothenate => (R)-4'-Phosphopantothenoyl-L-cysteine. Reaction R04230 or R04231. No gene is listed for this step.
(3) (R)-4'-Phosphopantothenoyl-L-cysteine => Pantetheine 4'-phosphate. Reaction R03269. No gene is listed for this step.
(4) Pantetheine 4'-phosphate => Dephospho-CoA. ATP + Pantetheine 4'-phosphate <=> Diphosphate + Dephospho-CoA (R03035, EC 2.7.7.3). Catalysed by pantetheine-phosphate adenylyltransferase: coaD (HMPREF9231_0402).
(5) Dephospho-CoA => CoA. ATP + Dephospho-CoA <=> ADP + CoA (R00130, EC 2.7.1.24). Catalysed by dephospho-CoA kinase: coaE (HMPREF9231_0594).

[Further reactions]
  L-Glutamate => L-Glutamyl-tRNA(Glu). tRNA(Glu) + L-Glutamate + ATP <=> L-Glutamyl-tRNA(Glu) + Diphosphate + AMP (R05578, EC 6.1.1.17). Catalysed by glutamyl-tRNA synthetase: gltX (HMPREF9231_0209).
  Riboflavin => FMN. ATP + Riboflavin <=> ADP + FMN (R00549, EC 2.7.1.26). Catalysed by riboflavin kinase / FMN adenylyltransferase: HMPREF9231_1208.
  FMN => FAD. ATP + FMN <=> Diphosphate + FAD (R00161, EC 2.7.7.2). Catalysed by riboflavin kinase / FMN adenylyltransferase: HMPREF9231_1208.
  1-Deoxy-D-xylulose 5-phosphate + Iminoglycine + Thiocarboxy-[sulfur-carrier protein] => 2-[(2R,5Z)-2-Carboxy-4-methylthiazol-5(2H)-ylidene]ethyl phosphate. 1-Deoxy-D-xylulose 5-phosphate + Iminoglycine + Thiocarboxy-[sulfur-carrier protein] <=> 2-[(2R,5Z)-2-Carboxy-4-methylthiazol-5(2H)-ylidene]ethyl phosphate + Sulfur-carrier protein + 2 H2O (R10247, EC 2.8.1.10). Catalysed by thiazole synthase: thiG (HMPREF9231_1296).
  Aminoimidazole ribotide => 4-Amino-2-methyl-5-(phosphooxymethyl)pyrimidine. Aminoimidazole ribotide + S-Adenosyl-L-methionine <=> 4-Amino-2-methyl-5-(phosphooxymethyl)pyrimidine + 5'-Deoxyadenosine + L-Methionine + Formate + CO (R03472, EC 4.1.99.17). Catalysed by phosphomethylpyrimidine synthase: thiC (HMPREF9231_0926).
  1,4-Dihydroxy-2-naphthoate + all-trans-Polyprenyl diphosphate => Demethylmenaquinol. all-trans-Polyprenyl diphosphate + 1,4-Dihydroxy-2-naphthoate <=> Demethylmenaquinol + Diphosphate + CO2 (R10757, EC 2.5.1.74). Catalysed by 1,4-dihydroxy-2-naphthoate polyprenyltransferase: HMPREF9231_0993.
  Nicotinate D-ribonucleotide => Deamino-NAD+. ATP + Nicotinate D-ribonucleotide <=> Diphosphate + Deamino-NAD+ (R03005, EC 2.7.7.18). Catalysed by nicotinate-nucleotide adenylyltransferase: nadD (HMPREF9231_0707).
  Deamino-NAD+ => NAD+. ATP + Deamino-NAD+ + L-Glutamine + H2O <=> AMP + Diphosphate + NAD+ + L-Glutamate (R00257, EC 6.3.5.1). Catalysed by NAD+ synthase (glutamine-hydrolysing): nadE (HMPREF9231_0920).
  Glycine => Iminoglycine. Glycine + Oxygen <=> Iminoglycine + Hydrogen peroxide (R07463, EC 1.4.3.19). Catalysed by glycine oxidase: thiO (HMPREF9231_1298).
  7,8-Dihydroneopterin => 6-(Hydroxymethyl)-7,8-dihydropterin. 7,8-Dihydroneopterin <=> Glycolaldehyde + 6-(Hydroxymethyl)-7,8-dihydropterin (R03504, EC 4.1.2.25). Catalysed by dihydroneopterin aldolase / 2-amino-4-hydroxy-6-hydroxymethyldihydropteridine diphosphokinase: HMPREF9231_1112.
  Dihydropteroate => Dihydrofolate. ATP + Dihydropteroate + L-Glutamate <=> ADP + Orthophosphate + Dihydrofolate (R02237, EC 6.3.2.12, 6.3.2.17). Catalysed by dihydrofolate synthase / folylpolyglutamate synthase: folC (HMPREF9231_0353).
  Dihydrofolate <=> Tetrahydrofolate. Tetrahydrofolate + NAD+ <=> Dihydrofolate + NADH + H+ (R00936, EC 1.5.1.3). Catalysed by dihydrofolate reductase: folA (HMPREF9231_1007).
  Dihydrofolate <=> Tetrahydrofolate. Tetrahydrofolate + NADP+ <=> Dihydrofolate + NADPH + H+ (R00939, EC 1.5.1.3). Catalysed by dihydrofolate reductase: folA.
  D-Glucose 1-phosphate => UDP-glucose. UTP + D-Glucose 1-phosphate <=> Diphosphate + UDP-glucose (R00289, EC 2.7.7.9). Catalysed by UTP--glucose-1-phosphate uridylyltransferase: HMPREF9231_0746.
  2-Dehydropantoate => (R)-Pantoate. (R)-Pantoate + NADP+ <=> 2-Dehydropantoate + NADPH + H+ (R02472, EC 1.1.1.169). Catalysed by 2-dehydropantoate 2-reductase: HMPREF9231_0081.
  Thiamine => Thiamin diphosphate. ATP + Thiamine <=> AMP + Thiamin diphosphate (R00619, EC 2.7.6.2). Catalysed by thiamine pyrophosphokinase: HMPREF9231_0371.
  6-Amino-6-deoxyfutalosine => Futalosine. 6-Amino-6-deoxyfutalosine + H2O <=> Futalosine + Ammonia (R10695, EC 3.5.4.40). Catalysed by aminodeoxyfutalosine deaminase: HMPREF9231_1174.
  L-Valine <=> 3-Methyl-2-oxobutanoic acid. L-Valine + 2-Oxoglutarate <=> 3-Methyl-2-oxobutanoic acid + L-Glutamate (R01214, EC 2.6.1.42). Catalysed by branched-chain amino acid aminotransferase: ilvE (HMPREF9231_0841).
  D-Ribose 5-phosphate + D-Glyceraldehyde 3-phosphate + L-Glutamine => Pyridoxal phosphate. D-Ribose 5-phosphate + D-Glyceraldehyde 3-phosphate + L-Glutamine <=> Pyridoxal phosphate + L-Glutamate + 3 H2O + Orthophosphate (R10089, EC 4.3.3.6). Catalysed by pyridoxal 5'-phosphate synthase pdxS subunit: HMPREF9231_0652; pyridoxal 5'-phosphate synthase pdxT subunit: pdxT (HMPREF9231_0651).
  NAD+ => NADP+. ATP + NAD+ <=> ADP + NADP+ (R00104, EC 2.7.1.23). Catalysed by NAD+ kinase: HMPREF9231_0957.
  Dihydrofolate <=> Folate. Dihydrofolate + NAD+ <=> Folate + NADH + H+ (R02235, EC 1.5.1.3). Catalysed by dihydrofolate reductase: folA.
  Folate => Tetrahydrofolate. Tetrahydrofolate + 2 NAD+ <=> Folate + 2 NADH + 2 H+ (R00937, EC 1.5.1.3). Catalysed by dihydrofolate reductase: folA.
  Tetrahydrofolate <=> THF-L-glutamate. ATP + Tetrahydrofolate + L-Glutamate <=> ADP + Orthophosphate + THF-L-glutamate (R00942, EC 6.3.2.17). Catalysed by dihydrofolate synthase / folylpolyglutamate synthase: folC.
  Folate => Tetrahydrofolate. Tetrahydrofolate + 2 NADP+ <=> Folate + 2 NADPH + 2 H+ (R00940, EC 1.5.1.3). Catalysed by dihydrofolate reductase: folA.
  Dihydrofolate <=> Folate. Dihydrofolate + NADP+ <=> Folate + NADPH + H+ (R02236, EC 1.5.1.3). Catalysed by dihydrofolate reductase: folA.
  Thiamine => 5-(2-Hydroxyethyl)-4-methylthiazole + 4-Amino-5-hydroxymethyl-2-methylpyrimidine. Thiamine + H2O <=> 4-Amino-5-hydroxymethyl-2-methylpyrimidine + 5-(2-Hydroxyethyl)-4-methylthiazole + H+ (R02133, EC 3.5.99.2). Catalysed by thiaminase (transcriptional activator TenA): HMPREF9231_0569.
  5-(2-Hydroxyethyl)-4-methylthiazole => 4-Methyl-5-(2-phosphooxyethyl)thiazole. ATP + 5-(2-Hydroxyethyl)-4-methylthiazole <=> ADP + 4-Methyl-5-(2-phosphooxyethyl)thiazole (R04448, EC 2.7.1.50). Catalysed by hydroxyethylthiazole kinase: thiE (HMPREF9231_0090), thiE (HMPREF9231_0999).
  L-Methionine => S-Adenosyl-L-methionine. Orthophosphate + Diphosphate + S-Adenosyl-L-methionine <=> ATP + L-Methionine + H2O (R00177, EC 2.5.1.6). Catalysed by S-adenosylmethionine synthetase: metK (HMPREF9231_0802).
  Nicotinate => Nicotinate D-ribonucleotide. Nicotinate D-ribonucleotide + Diphosphate + ADP + Orthophosphate <=> Nicotinate + 5-Phospho-alpha-D-ribose 1-diphosphate + ATP + H2O + H+ (R01724, EC 6.3.4.21). Catalysed by nicotinate phosphoribosyltransferase: pncB (HMPREF9231_0401).
  7,8-Dihydrobiopterin => Tetrahydrobiopterin. Tetrahydrobiopterin + NADP+ <=> 7,8-Dihydrobiopterin + NADPH + H+ (R11765, EC 1.5.1.3). Catalysed by dihydrofolate reductase: folA.
  THF-polyglutamate <=> THF-polyglutamate. ATP + THF-polyglutamate(n) + L-Glutamate <=> ADP + Orthophosphate + THF-polyglutamate(n+1) (R04241, EC 6.3.2.17). Catalysed by dihydrofolate synthase / folylpolyglutamate synthase: folC.

Name of this pathway: Biosynthesis of cofactors - Gardnerella vaginalis HMP9231
KEGG pathway gvh01240
Class: Pathway map

[Modules complete in this genome]
  Pyridoxal phosphate biosynthesis, R5P + glyceraldehyde-3P + glutamine => pyridoxal-P (M00916)
